Lysine metabolism in Oscillibacter nov ERR1022355
Subsystem of AGORA2 Oscillibacter nov ERR1022355, a genome-scale metabolic model of Oscillibacter nov ERR1022355, version 2.01. It holds 4 reactions and 4 genes.
Reactions are grouped by the subsystem they have in other AGORA2 strains.

- H2O + N6-Acetyl-LL-2,6-diaminoheptanedioate <=> LL-2,6-Diaminoheptanedioate + Acetate in the cytoplasm. N-acetyl-L,L-diaminopimelate deacetylase (EC 3.5.1.47), encoded by ERR1022355.contigs.RAST.CDS.2654 or ERR1022355.contigs.RAST.CDS.977.
- LL-2,6-Diaminoheptanedioate <=> meso-2,6-Diaminoheptanedioate in the cytoplasm. diaminopimelate epimerase (EC 5.1.1.7), encoded by ERR1022355.contigs.RAST.CDS.2734.
- meso-2,6-Diaminoheptanedioate + H+ => CO2 + L-lysine in the cytoplasm. diaminopimelate decarboxylase (EC 4.1.1.20), encoded by ERR1022355.contigs.RAST.CDS.2860.
- L-2-Amino-6-oxopimelate => H2O + H+ + 2,3,4,5-Tetrahydrodipicolinate in the cytoplasm. L-2-Amino-6-oxopimelate conversion to 2,3,4,5-Tetrahydrodipicolinate (spontaneous), no gene assigned.

Genes: ERR1022355.contigs.RAST.CDS.2654, ERR1022355.contigs.RAST.CDS.977, ERR1022355.contigs.RAST.CDS.2860, ERR1022355.contigs.RAST.CDS.2734